Escherichia coli str. K-12 substr. MG1655 merged with RP_model_1_1 (brsynth/rptools): seed:Purine conversions/Adenine to AMP
Organism: Escherichia coli K-12
42 reactions and 22 genes.
The model file names no subsystems; reactions are grouped by the subsystem or pathway that their identifiers have in BiGG, VMH, KEGG or MetaCyc, so a group may be only a fragment of its pathway.

1. R28766662, EC 2.7.4.3
   AMP + ATP <=> 2 ADP  (cytoplasm)
   Genes: KAD_ECOLI
   Rhea 12973, 12974; KEGG R00127; MetaNetX MNXR95450

2. R36C11FB5, EC 2.4.2.22, 2.4.2.7, 2.4.2.8
   guanine + 5-phospho-alpha-D-ribose 1-diphosphate => diphosphate + GMP  (cytoplasm)
   Genes: HPRT_ECOLI or XGPT_ECOLI
   Rhea 25424, 25425; KEGG R01229; MetaNetX MNXR100409

3. R319FC596, EC 1.7.1.7
   2 H(+) + GMP + NADPH => IMP + NH4(+) + NADP(+)  (cytoplasm)
   Genes: GUAC_ECOLI
   Rhea 17185, 17186; KEGG R01134; MetaNetX MNXR100382

4. R66288949, EC 1.1.1.205
   IMP + H2O + NAD(+) => H(+) + NADH + XMP  (cytoplasm)
   Genes: IMDH_ECOLI
   Rhea 11708, 11709; MetaNetX MNXR100830

5. RE1876561, EC 6.3.5.2
   H2O + XMP + ATP + L-glutamine => 2 H(+) + diphosphate + GMP + AMP + L-glutamate  (cytoplasm)
   Genes: GUAA_ECOLI
   Rhea 11680, 11681; MetaNetX MNXR100384

6. R455A49C3, EC 2.7.4.8
   GMP + ATP <=> GDP + ADP  (cytoplasm)
   Genes: KGUA_ECOLI
   Rhea 20780, 20781; KEGG R00332; MetaNetX MNXR100144

7. RA22B3905, EC 3.1.3.5
   GMP + H2O => guanosine + phosphate  (cytoplasm)
   Genes: SURE_ECOLI
   Rhea 27714, 27715; KEGG R01227; MetaNetX MNXR100381

8. R552B9837, EC 2.4.2.1, 2.4.2.15
   guanine + alpha-D-ribose 1-phosphate <=> guanosine + phosphate  (cytoplasm)
   Genes: DEOD_ECOLI or XAPA_ECOLI
   Rhea 13233, 13234; KEGG R02147; MetaNetX MNXR103345

9. R821343E1, EC 2.7.1.73
   ATP + guanosine => H(+) + GMP + ADP  (cytoplasm)
   Genes: INGK_ECOLI
   Rhea 27710, 27711; KEGG R01228; MetaNetX MNXR100432

10. RE502D1FD, EC 3.1.3.5
   H2O + XMP => xanthosine + phosphate  (cytoplasm)
   Genes: SURE_ECOLI
   Rhea 28530, 28531; MetaNetX MNXR102029

11. R86A29F14, EC 3.2.2.1
   H2O + xanthosine => xanthine + D-ribose  (cytoplasm)
   Genes: RIHC_ECOLI
   Rhea 27994, 27995; KEGG R02143; MetaNetX MNXR105245

12. R62A6333, EC 2.4.2.22
   xanthine + 5-phospho-alpha-D-ribose 1-diphosphate => diphosphate + XMP  (cytoplasm)
   Genes: XGPT_ECOLI
   Rhea 10800, 10801; MetaNetX MNXR105243

13. RB5189393, EC 2.4.2.-, 2.4.2.1
   xanthine + alpha-D-ribose 1-phosphate <=> xanthosine + phosphate  (cytoplasm)
   Genes: XAPA_ECOLI
   Rhea 27638, 27639; KEGG R02297; MetaNetX MNXR103349

14. R8796A875, EC 3.1.3.5, 3.1.3.99
   IMP + H2O => inosine + phosphate  (cytoplasm)
   Genes: SURE_ECOLI
   Rhea 27718, 27719; KEGG R01126; MetaNetX MNXR102030

15. R121989DB, EC 2.7.1.73
   ATP + inosine => H(+) + IMP + ADP  (cytoplasm)
   Genes: INGK_ECOLI
   Rhea 21140, 21141; KEGG R01131; MetaNetX MNXR100845

16. R4EA4F2F7, EC 2.4.2.1, 2.4.2.15
   hypoxanthine + alpha-D-ribose 1-phosphate <=> inosine + phosphate  (cytoplasm)
   Genes: DEOD_ECOLI or XAPA_ECOLI
   Rhea 27646, 27647; KEGG R01863; MetaNetX MNXR103347

17. RF9CBCBAA, EC 3.2.2.1, 3.2.2.2, 3.2.2.8
   H2O + inosine => hypoxanthine + D-ribose  (cytoplasm)
   Genes: RIHC_ECOLI
   Rhea 16657, 16658; KEGG R01770; MetaNetX MNXR100844

18. R5714A26, EC 2.4.2.8
   hypoxanthine + 5-phospho-alpha-D-ribose 1-diphosphate => diphosphate + IMP  (cytoplasm)
   Genes: HPRT_ECOLI or XGPT_ECOLI
   Rhea 17973, 17974; KEGG R01132; MetaNetX MNXR100752

19. RAB7F323F, EC 2.4.2.1, 2.4.2.4
   2-deoxy-D-ribose 1-phosphate + hypoxanthine <=> phosphate + 2'-deoxyinosine  (cytoplasm)
   Genes: DEOD_ECOLI or XAPA_ECOLI
   KEGG R02748; MetaNetX MNXR138730

20. R40B289AD, EC 3.1.3.5
   H2O + XMP => xanthosine + phosphate  (periplasmic space)
   Genes: APHA_ECOLI or USHA_ECOLI
   Rhea 28530, 28531; MetaNetX MNXR102029

21. R432859D4, EC 3.1.3.5
   GMP + H2O => guanosine + phosphate  (periplasmic space)
   Genes: APHA_ECOLI or USHA_ECOLI
   Rhea 27714, 27715; KEGG R01227; MetaNetX MNXR100381

22. R4F682028, EC 3.1.3.5, 3.1.3.99
   IMP + H2O => inosine + phosphate  (periplasmic space)
   Genes: APHA_ECOLI or USHA_ECOLI
   Rhea 27718, 27719; KEGG R01126; MetaNetX MNXR102030

23. R525AE5C5, EC 3.6.1.8, 3.6.1.9
   H2O + ATP => H(+) + diphosphate + AMP  (cytoplasm)
   Genes: MAZG_ECOLI
   Rhea 14245, 14246; KEGG R00087; MetaNetX MNXR102054

24. R5A5D106D, EC 2.4.2.1, 2.4.2.4
   2-deoxy-D-ribose 1-phosphate + guanine <=> 2'-deoxyguanosine + phosphate  (cytoplasm)
   Genes: DEOD_ECOLI or XAPA_ECOLI
   KEGG R01969; MetaNetX MNXR138729

25. R77447400, EC 3.5.4.3
   H(+) + H2O + guanine => NH4(+) + xanthine  (cytoplasm)
   Genes: GUAD_ECOLI
   Rhea 14665, 14666; KEGG R01676; MetaNetX MNXR100464

26. R7E2E7140, EC 3.1.3.5
   AMP + H2O => adenosine + phosphate  (periplasmic space)
   Genes: APHA_ECOLI or USHA_ECOLI
   Rhea 29375, 29376; KEGG R00183; MetaNetX MNXR102037

27. R815BFA1D, EC 2.7.4.12, 2.7.4.13, 2.7.4.8
   ATP + dGMP <=> dGDP + ADP  (cytoplasm)
   Genes: KGUA_ECOLI
   Rhea 12697, 12698; KEGG R02090; MetaNetX MNXR97320

28. R85F605B7, EC 3.1.3.5, 3.1.3.89
   H2O + dAMP => 2'-deoxyadenosine + phosphate  (periplasmic space)
   Genes: APHA_ECOLI or USHA_ECOLI
   Rhea 29371, 29372; KEGG R02088; MetaNetX MNXR102036

29. R91C4DFB8, EC 3.1.3.6
   3'-AMP + H2O => adenosine + phosphate  (periplasmic space)
   Genes: CPDB_ECOLI
   Rhea 27898, 27899; KEGG R01562; MetaNetX MNXR94935

30. R96A43781, EC 3.1.3.5, 3.1.3.89
   H2O + dGMP => 2'-deoxyguanosine + phosphate  (cytoplasm)
   Genes: 5DNU_ECOLI or SURE_ECOLI
   Rhea 29379, 29380; KEGG R01968; MetaNetX MNXR102038

31. RC16F2CB0, EC 3.1.3.5
   AMP + H2O => adenosine + phosphate  (cytoplasm)
   Genes: SURE_ECOLI
   Rhea 29375, 29376; KEGG R00183; MetaNetX MNXR102037

32. R44757C01, EC 2.4.2.1
   adenine + alpha-D-ribose 1-phosphate <=> adenosine + phosphate  (cytoplasm)
   Genes: DEOD_ECOLI
   Rhea 27642, 27643; KEGG R01561; MetaNetX MNXR103343

33. R54EE4D23, EC 3.2.2.1, 3.2.2.7, 3.2.2.8
   H2O + adenosine => adenine + D-ribose  (cytoplasm)
   Genes: RIHC_ECOLI
   Rhea 18669, 18670; KEGG R01245; MetaNetX MNXR95459

34. RCB51EE07, EC 2.4.2.7, 2.4.2.8
   adenine + 5-phospho-alpha-D-ribose 1-diphosphate => diphosphate + AMP  (cytoplasm)
   Genes: APT_ECOLI
   Rhea 16609, 16610; KEGG R00190; MetaNetX MNXR95482

35. RCA3AEEE9, EC 2.7.1.20, 2.7.1.74
   adenosine + ATP => H(+) + AMP + ADP  (cytoplasm)
   Genes: KAD_ECOLI
   Rhea 20824, 20825; KEGG R00185; MetaNetX MNXR95456

36. RC2D8CC50, EC 2.7.4.6
   ATP + GDP <=> GTP + ADP  (cytoplasm)
   Genes: KAD_ECOLI or NDK_ECOLI
   Rhea 27686, 27687; KEGG R00330; MetaNetX MNXR96119

37. RC7CCC580, EC 3.1.5.1
   H2O + dGTP => H(+) + triphosphate + 2'-deoxyguanosine  (cytoplasm)
   Genes: DGTP_ECOLI
   Rhea 15193, 15194; KEGG R01856; MetaNetX MNXR102057

38. RD1F58F26, EC 2.7.4.11, 2.7.4.13, 2.7.4.3
   dADP + ADP <=> ATP + dAMP  (cytoplasm)
   Genes: KAD_ECOLI
   Rhea 23100, 23101; KEGG R01547; MetaNetX MNXR96117

39. R797FEAF7, EC 3.1.3.5, 3.1.3.89
   H2O + dAMP => 2'-deoxyadenosine + phosphate  (cytoplasm)
   Genes: 5DNU_ECOLI or SURE_ECOLI
   Rhea 29371, 29372; KEGG R02088; MetaNetX MNXR102036

40. R4BA51054, EC 3.5.4.4
   H(+) + H2O + 2'-deoxyadenosine => NH4(+) + 2'-deoxyinosine  (cytoplasm)
   Genes: ADD_ECOLI
   Rhea 28190, 28191; KEGG R02556; MetaNetX MNXR97076

41. RF6B64CF0, EC 3.1.3.5, 3.1.3.89
   H2O + dGMP => 2'-deoxyguanosine + phosphate  (periplasmic space)
   Genes: APHA_ECOLI or USHA_ECOLI
   Rhea 29379, 29380; KEGG R01968; MetaNetX MNXR102038

42. RFB2140F8, EC 3.1.3.6
   H2O + 3'-GMP => guanosine + phosphate  (periplasmic space)
   Genes: CPDB_ECOLI
   Rhea 27862, 27863; MetaNetX MNXR94936

Genes: INGK_ECOLI, KAD_ECOLI, GUAC_ECOLI, HPRT_ECOLI, XGPT_ECOLI, APHA_ECOLI, USHA_ECOLI, DEOD_ECOLI, KGUA_ECOLI, ADD_ECOLI, XAPA_ECOLI, MAZG_ECOLI, RIHC_ECOLI, IMDH_ECOLI, GUAD_ECOLI, 5DNU_ECOLI, SURE_ECOLI, CPDB_ECOLI, NDK_ECOLI, DGTP_ECOLI, APT_ECOLI, GUAA_ECOLI